Ecoli_WT_Glc_fromJson (lasillje/MSC-Thermo): Tyrosine, Tryptophan, and Phenylalanine Metabolism
Organism: an organism or community that the file does not name
19 reactions.
The model file names no subsystems; reactions are grouped by the subsystem or pathway that their identifiers have in BiGG, VMH, KEGG or MetaCyc, so a group may be only a fragment of its pathway.

1. 3-deoxy-D-arabino-heptulosonate 7-phosphate synthetase, EC 2.5.1.54
   D-Erythrose 4-phosphate + H2O + Phosphoenolpyruvate <-> 2-Dehydro-3-deoxy-D-arabino-heptonate 7-phosphate + Phosphate  (cytosol)

2. 3-dehydroquinate synthase, EC 4.2.3.4
   2-Dehydro-3-deoxy-D-arabino-heptonate 7-phosphate <-> 3-Dehydroquinate + Phosphate  (cytosol)

3. Phenylalanine transaminase, EC 2.6.1.1, 2.6.1.5, 2.6.1.57
   2-Oxoglutarate + phe-L <-> glu-L + Phenylpyruvate  (cytosol)

4. Anthranilate synthase, EC 4.1.3.27
   Chorismate + gln-L <-> Anthranilate + glu-L + Pyruvate + H+  (cytosol)

5. Anthranilate phosphoribosyltransferase, EC 2.4.2.18
   Anthranilate + 5-Phospho-alpha-D-ribose 1-diphosphate <-> Diphosphate + N-(5-Phospho-D-ribosyl)anthranilate + 0.88946 H+  (cytosol)

6. Phosphoribosylanthranilate isomerase (irreversible), EC 5.3.1.24
   N-(5-Phospho-D-ribosyl)anthranilate <-> 1-(2-Carboxyphenylamino)-1-deoxy-D-ribulose 5-phosphate  (cytosol)

7. Indole-3-glycerol-phosphate synthase, EC 4.1.1.48
   1-(2-Carboxyphenylamino)-1-deoxy-D-ribulose 5-phosphate <-> C'-(3-Indolyl)-glycerol 3-phosphate + co2tot  (cytosol)

8. Tryptophan synthase (indoleglycerol phosphate), EC 4.2.1.20
   C'-(3-Indolyl)-glycerol 3-phosphate + ser-L + 0.168064 H+ <-> Glyceraldehyde 3-phosphate + H2O + trp-L  (cytosol)

9. Tryptophan synthase (indoleglycerol phosphate), EC 4.1.2.8, 4.2.1.20
   C'-(3-Indolyl)-glycerol 3-phosphate <-> Glyceraldehyde 3-phosphate + Indole  (cytosol)

10. Tryptophanase (L-tryptophan), EC 4.1.99.1
   H2O + trp-L <-> Indole + Ammonia + Pyruvate + 0.107943 H+  (cytosol)

11. Tryptophan synthase (indole), EC 4.2.1.122, 4.2.1.20
   Indole + ser-L + 0.168064 H+ <-> H2O + trp-L  (cytosol)

12. Prephenate dehydrogenase, EC 1.3.1.12
   Nicotinamide adenine dinucleotide + Prephenate + H2O <-> 3-(4-Hydroxyphenyl)pyruvate + co2tot + Nicotinamide adenine dinucleotide - reduced + 1.10032 H+  (cytosol)

13. Tyrosine transaminase, EC 2.6.1.1, 2.6.1.5, 2.6.1.57
   2-Oxoglutarate + tyr-L + 0.00170245 H+ <-> 3-(4-Hydroxyphenyl)pyruvate + glu-L  (cytosol)

14. Prephenate dehydratase, EC 4.2.1.51, 4.2.1.91
   Prephenate <-> co2tot + Phenylpyruvate  (cytosol)

15. Shikimate dehydrogenase, EC 1.1.1.25, 1.1.1.282
   3-Dehydroshikimate + Nicotinamide adenine dinucleotide phosphate - reduced + H+ <-> Nicotinamide adenine dinucleotide phosphate + Shikimate  (cytosol)

16. Shikimate kinase, EC 2.7.1.71
   ATP C10H12N5O13P3 + Shikimate <-> ADP C10H12N5O10P2 + Shikimate 5-phosphate + H+  (cytosol)

17. 3-phosphoshikimate 1-carboxyvinyltransferase, EC 2.5.1.19
   Phosphoenolpyruvate + Shikimate 5-phosphate <-> 5-O-(1-Carboxyvinyl)-3-phosphoshikimate + Phosphate  (cytosol)

18. Chorismate synthase, EC 4.2.3.5
   5-O-(1-Carboxyvinyl)-3-phosphoshikimate <-> Chorismate + Phosphate  (cytosol)

19. Chorismate mutase, EC 5.4.99.5
   Chorismate <-> Prephenate  (cytosol)